One subsystem of AGORA2 Salmonella enterica subsp enterica serovar Enteritidis str 648898 4 5, a genome-scale metabolic model of Salmonella enterica subsp enterica serovar Enteritidis str 648898 4 5, version 2.01: 3 reactions and 10 genes.

- 2 H+ + 2 superoxide → Hydrogen peroxide + O2 in the cytosol. Superoxide Dismutase (EC 1.15.1.1), encoded by SEEE9845_RS27275 or (WP_000007299.1 or SEEE9845_RS42300) or (SEEE9845_RS25215 or SEEE9845_RS42255).
- Hydrogen peroxide + Reduced thioredoxin → 2 H2O + Oxidized thioredoxin in the cytosol. hydrogen peroxide reductase (thioredoxin) (EC 1.11.1.7), encoded by SEEE9845_RS34740.
- 2 Hydrogen peroxide → 2 H2O + O2 in the cytosol. Hydrogen-Peroxide:Hydrogen-Peroxide Oxidoreductase Ec:1.11.1.6, encoded by (SEEE9845_RS28970 or WP_000488349.1 or SEEE9845_RS27545 or WP_000019109.1) or (WP_000019109.1 or WP_000488349.1 or SEEE9845_RS27545 or SEEE9845_RS28970).

Subsystem: ROS detoxification